One subsystem of AGORA2 Bacillus cereus BAG6O 2, a genome-scale metabolic model of Bacillus cereus BAG6O 2, version 2.01: 11 reactions and 15 genes.

1. N-acetylglutamate synthase, EC 2.3.1.1
   Acetyl-CoA + L-glutamate -> N-acetyl-L-glutamate(2-) + CoA + H+  (cytosol)
   Genes: 1053193.3.1687_19_1.peg or 1053193.3.1687_19_1.peg
   MetaNetX MNXR30582

2. Acetylornithine deacetylase, reversible, EC 3.5.1.14, 3.5.1.16
   N(2)-acetyl-L-ornithine + H2O <-> Acetate + Ornithine  (cytosol)
   Genes: 1053193.3.1685_8.peg or 1053193.3.4744_14.peg or 1053193.3.5709_14.peg
   MetaNetX MNXR30607

3. L Citrulline N5 carbamoyldihydrolase
   L-citrulline + H2O + 2 H+ <-> CO2 + Ammonium + Ornithine  (cytosol)
   Genes: WP_002203192.1
   MetaNetX MNXR93673

4. Glycine Amidinotransferase, Cytosolic, EC 2.1.4.1
   L-arginine + Glycine <-> guanidinoacetic acid + Ornithine  (cytosol)
   Genes: IEM_RS24370
   MetaNetX MNXR100312

5. ornithine carbamoyltransferase, EC 2.1.3.3
   Carbamoyl phosphate + Ornithine <-> L-citrulline + H+ + phosphate  (cytosol)
   Genes: 1053193.3.1684_21.peg
   MetaNetX MNXR51003

6. Ornithine Decarboxylase, EC 4.1.1.17
   H+ + Ornithine -> CO2 + Putrescine  (cytosol)
   Genes: WP_002158657.1 or IEM_RS19360
   Rhea 22967; KEGG R00670; MetaNetX MNXR102209

7. Spermidine Synthase, EC 2.5.1.16
   S-Adenosylmethioninamine + Putrescine -> 5-Methylthioadenosine + H+ + Spermidine  (cytosol)
   Genes: IEM_RS14070 or WP_000424696.1
   KEGG R01920; MetaNetX MNXR95860

8. N-acetyl-g-glutamyl-phosphate reductase, EC 1.2.1.38
   2-acetamido-5-oxopentanoate + NADP+ + phosphate <-> N-acetyl-L-gamma-glutamyl phosphate(3-) + H+ + NADPH  (cytosol)
   Genes: 1053193.3.1686_5.peg
   MetaNetX MNXR571

9. Arginase, EC 3.5.3.1
   L-arginine + H2O -> Ornithine + Urea  (cytosol)
   Genes: WP_002113337.1 or IEM_RS22270
   Rhea 20572; KEGG R00551; MetaNetX MNXR95945

10. L-Glutamate 5-Semialdehyde Dehydratase (Spontaneous)
   L-Glutamate 5-semialdehyde -> 1-Pyrroline-5-carboxylate + H2O + H+  (cytosol)
   Rhea 28237; KEGG R03314; MetaNetX MNXR99897

11. L-Glutamine:Pyruvate Aminotransferase, EC 2.6.1.15
   L-glutamine + Pyruvate -> 2-oxoglutaramate + L-alanine  (cytosol)
   Genes: WP_002114776.1
   KEGG R00576; MetaNetX MNXR105309

Subsystem: Urea cycle